Organism: Prevotella nigrescens ATCC 33563
Category: Metabolite Pathway / Metabolic
Propagated by homology from SMP0000903

Summary
The degradation of galactose, also known as Leloir pathway, requires 3 main enzymes once Beta-D-galactose has been converted to galactose through an Aldose-1-epimerase. These are: galactokinase , galactose-1-phosphate uridylyltransferase and UDP-glucose 4-epimerase. Beta-D-galactose can be uptaken from the environment through a galactose proton symporter. It can also be produced by lactose degradation involving a lactose permease to uptake lactose from the environment and a beta-galactosidase to turn lactose into Beta-D-galactose. Galactose is degraded through the following process: Beta-D-galactose is introduced into the cytoplasm through a galactose proton symporter, or it can be synthesized from an alpha lactose that is introduced into the cytoplasm through a lactose permease. Alpha lactose interacts with water through a beta-galactosidase resulting in a beta-D-glucose and beta-D-galactose. Beta-D-galactose is isomerized into D-galactose. D-Galactose undergoes phosphorylation through a galactokinase, hence producing galactose 1 phosphate. On the other side of the pathway, a gluose-1-phosphate (product of the interaction of alpha-D-glucose 6-phosphate with a phosphoglucomutase resulting in a alpha-D-glucose-1-phosphate, an isomer of Glucose 1-phosphate, or an isomer of Beta-D-glucose 1-phosphate) interacts with UTP and a hydrogen ion in order to produce a uridine diphosphate glucose. This is followed by the interaction of galactose-1-phosphate with an established amount of uridine diphosphate glucose through a galactose-1-phosphate uridylyltransferase, which in turn output a glucose-1-phosphate and a uridine diphosphate galactose. The glucose -1-phosphate is transformed into a uridine diphosphate glucose through UTP--glucose-1-phosphate uridylyltransferase. The product, uridine diphosphate glucose, can undergo a reversible reaction in which it can be turned into uridine diphosphategalactose through an UDP-glucose 4-epimerase, and so the cycle can keep going as long as more lactose or galactose is imported into the cell.

Pathway: Galactose Degradation/Leloir Pathway (SMP0437583)